PHAs Metabolism in an organism or community that the file does not name
Subsystem of SRR9206363.asm1 (Gibbons-Lab/2021_microbiome_course_data), a genome-scale metabolic model of an organism or community that the file does not name. It holds 95 reactions and 3 genes.
The model file names no subsystems; reactions are grouped by the subsystem or pathway that their identifiers have in BiGG, VMH, KEGG or MetaCyc, so a group may be only a fragment of its pathway.

reaction | equation | compartment | EC | gene rule | PMID
3HAACOAT80: 3 Hydroxyacyl ACPCoA Transacylase | (R)-3-Hydroxyoctanoyl-[acyl-carrier protein] + CoA ⇌ Acyl carrier protein + (R)-Hydroxyoctanoyl-CoA | cytosol | - | - | -
RECOAH3: 3 hydroxyacyl Coa dehydratase   3R  3 hydroxyoctanoyl CoA | (R)-Hydroxyoctanoyl-CoA ⇌ H2O + Trans-Oct-2-enoyl-CoA | cytosol | - | k141_7_46 | -
RHACOAE80: R hydroxy acyl CoA thioesterase  C80 | (R)-Hydroxyoctanoyl-CoA + H2O → 3 hydroxyoctanoic acid + CoA + H+ | cytosol | - | - | -
ACSPHAC80: R 3 Hydroxyacid Acyl CoA Synthetase  C80 | 3 hydroxyoctanoic acid + ATP + CoA → (R)-Hydroxyoctanoyl-CoA + AMP + Diphosphate | cytosol | - | k141_23_333 | -
RHACOAR80: 3R  3 Hydroxyacyl CoANADP oxidoreductase | 3-Oxooctanoyl-CoA + H+ + NADPH ⇌ (R)-Hydroxyoctanoyl-CoA + NADP+ | cytosol | 1.1.1.36 | k141_102_181 | -
ACSPHAC40: R 3 Hydroxyacid Acyl CoA Synthetase  C40 | ATP + (R)-3-Hydroxybutanoate + CoA → (R)-3-Hydroxybutyryl-CoA + AMP + Diphosphate | cytosol | - | k141_23_333 | -
RHACOAR100: 3R  3 Hydroxyacyl CoANADP oxidoreductase | 3-Oxodecanoyl-CoA + H+ + NADPH ⇌ (R)-Hydroxydecanoyl-CoA + NADP+ | cytosol | 1.1.1.36 | k141_102_181 | -
RECOAH4: 3 hydroxyacyl Coa dehydratase   3R  3 hydroxydecanoyl CoA | (R)-Hydroxydecanoyl-CoA ⇌ Trans-Dec-2-enoyl-CoA + H2O | cytosol | - | k141_7_46 | -
RHACOAE100: R hydroxy acyl CoA thioesterase  C100 | (R)-Hydroxydecanoyl-CoA + H2O → 3 hydroxydecanoic acid + CoA + H+ | cytosol | - | - | -
ACSPHAC100: R 3 Hydroxyacid Acyl CoA Synthetase  C100 | 3 hydroxydecanoic acid + ATP + CoA → (R)-Hydroxydecanoyl-CoA + AMP + Diphosphate | cytosol | - | k141_23_333 | -
RHACOAR101: 3R  3 Hydroxyacyl CoANADP oxidoreductase | 3 oxo 4Z decenoyl CoA + H+ + NADPH ⇌ 3 Hydroxy 4Z decenoyl CoA + NADP+ | cytosol | - | k141_102_181 | -
RECOAH26: 3 hydroxyacyl Coa dehydratase   R  3 hydroxy  4Z  decenyl CoA | 3 Hydroxy 4Z decenoyl CoA ⇌ 2 trans 4 cis decadienoyl CoA + H2O | cytosol | - | k141_7_46 | -
RHACOAEP101: R hydroxy phenyl acyl CoA thioesterase  C101 | 3 Hydroxy 4Z decenoyl CoA + H2O → 3 Hydroxy 4Z decenic acid + CoA + H+ | cytosol | - | - | -
ACSPHAC101: R 3 Hydroxyacid Acyl CoA Synthetase  C101 | 3 Hydroxy 4Z decenic acid + ATP + CoA → 3 Hydroxy 4Z decenoyl CoA + AMP + Diphosphate | cytosol | - | k141_23_333 | -
RHACOAR120: R  Hydroxyacyl CoANADP oxidoreductase | 3-Oxododecanoyl-CoA + H+ + NADPH ⇌ (R)-3-Hydroxydodecanoyl-CoA + NADP+ | cytosol | - | k141_102_181 | -
RECOAH5: 3 hydroxyacyl Coa dehydratase   3R  3 hydroxydodecanoyl CoA | (R)-3-Hydroxydodecanoyl-CoA ⇌ Trans-Dodec-2-enoyl-CoA + H2O | cytosol | - | k141_7_46 | -
RHACOAE120: R hydroxy acyl CoA thioesterase  C120 | (R)-3-Hydroxydodecanoyl-CoA + H2O → 3 Hydroxydodecanoic acid + CoA + H+ | cytosol | - | - | -
ACSPHAC120: R 3 Hydroxyacid Acyl CoA Synthetase  C120 | 3 Hydroxydodecanoic acid + ATP + CoA → (R)-3-Hydroxydodecanoyl-CoA + AMP + Diphosphate | cytosol | - | k141_23_333 | -
RHACOAR121d5: R  Hydroxyacyl CoANADP oxidoreductase | 3 oxo 5Z dodedecenyl CoA + H+ + NADPH ⇌ (R)-Hydroxydodecanoyl-5-en-CoA + NADP+ | cytosol | - | k141_102_181 | -
RECOAH22: 3 hydroxyacyl Coa dehydratase   3R  3 hydroxy  5Z  dodedecenyl CoA | (R)-Hydroxydodecanoyl-5-en-CoA ⇌ Trans cis dodedeca 2 5 dienoyl CoA + H2O | cytosol | - | k141_7_46 | -
RHACOAE121: R hydroxy acyl CoA thioesterase  C121 | (R)-Hydroxydodecanoyl-5-en-CoA + H2O → 3 Hydroxydodecanoic 5 en acid + CoA + H+ | cytosol | - | - | -
ACSPHAC121: R 3 Hydroxyacid Acyl CoA Synthetase  C121 | 3 Hydroxydodecanoic 5 en acid + ATP + CoA → (R)-Hydroxydodecanoyl-5-en-CoA + AMP + Diphosphate | cytosol | - | k141_23_333 | -
RHACOAR121d6: R  Hydroxyacyl CoANADP oxidoreductase | 3 oxo 6Z dodedecenyl CoA + H+ + NADPH ⇌ 3 hydroxy 6Z dodedecenyl CoA + NADP+ | cytosol | - | k141_102_181 | -
RECOAH25: 3 hydroxyacyl Coa dehydratase   R  3 hydroxy  6Z  dodedecenyl CoA | 3 hydroxy 6Z dodedecenyl CoA ⇌ Trans cis dodedec 2 6 dienoyl CoA + H2O | cytosol | - | k141_7_46 | -
RHACOAE121d6: R hydroxy acyl CoA thioesterase  C121d6 | 3 hydroxy 6Z dodedecenyl CoA + H2O → 3 Hydroxydodecanoic 6 en acid + CoA + H+ | cytosol | - | - | -
ACSPHAC121d6: R 3 Hydroxyacid Acyl CoA Synthetase  C121d6 | 3 Hydroxydodecanoic 6 en acid + ATP + CoA → 3 hydroxy 6Z dodedecenyl CoA + AMP + Diphosphate | cytosol | - | k141_23_333 | -
RHACOAR140: 3R  3 Hydroxyacyl CoANADP oxidoreductase | 3-Oxotetradecanoyl-CoA + H+ + NADPH ⇌ (R)-3-hydroxytetradecanoyl-coa + NADP+ | cytosol | 1.1.1.36 | k141_102_181 | -
RECOAH6: 3 hydroxyacyl Coa dehydratase   3R  3 hydroxytetradecanoyl CoA | (R)-3-hydroxytetradecanoyl-coa ⇌ H2O + Trans-Tetradec-2-enoyl-CoA | cytosol | - | k141_7_46 | -
RHACOAE140: R hydroxy acyl CoA thioesterase  C140 | (R)-3-hydroxytetradecanoyl-coa + H2O → 3 Hydroxytetradecanoic acid + CoA + H+ | cytosol | - | - | -
ACSPHAC140: R 3 Hydroxyacid Acyl CoA Synthetase  C140 | 3 Hydroxytetradecanoic acid + ATP + CoA → (R)-3-hydroxytetradecanoyl-coa + AMP + Diphosphate | cytosol | - | k141_23_333 | -
RHACOAR141d5: R  Hydroxyacyl CoANADP oxidoreductase | 3 oxo 5Z tetradecenyl CoA + H+ + NADPH ⇌ 3 hydroxy 5Z tetradecenyl CoA + NADP+ | cytosol | - | k141_102_181 | -
RECOAH23: 3 hydroxyacyl Coa dehydratase   3R  3 hydroxy  5Z  tetradecenyl CoA | 3 hydroxy 5Z tetradecenyl CoA ⇌ H2O + Trans cis tetradeca 2 5 dienoyl CoA | cytosol | - | k141_7_46 | -
RHACOAE141d5: R hydroxy acyl CoA thioesterase  C141 | 3 hydroxy 5Z tetradecenyl CoA + H2O → 3 hydroxy 5Z tetradecenic acid + CoA + H+ | cytosol | - | - | -
ACSPHAC141d5: R 3 Hydroxyacid Acyl CoA Synthetase  C141 | 3 hydroxy 5Z tetradecenic acid + ATP + CoA → 3 hydroxy 5Z tetradecenyl CoA + AMP + Diphosphate | cytosol | - | k141_23_333 | -
RHACOAR141d7: R  Hydroxyacyl CoANADP oxidoreductase | 3 oxo 7Z tetradecenyl CoA + H+ + NADPH ⇌ (R)-3-hydroxy-cis-myristol-7-eoyl-CoA + NADP+ | cytosol | - | k141_102_181 | -
RECOAH21: 3 hydroxyacyl Coa dehydratase   3R  3 hydroxy  7Z  tetradecenyl CoA | (R)-3-hydroxy-cis-myristol-7-eoyl-CoA ⇌ H2O + Trans cis tetradeca 2 7 dienoyl CoA | cytosol | - | k141_7_46 | -
RHACOAE141: R hydroxy acyl CoA thioesterase  C141 | (R)-3-hydroxy-cis-myristol-7-eoyl-CoA + H2O → 3 hydroxy cis myristol 7 en + CoA + H+ | cytosol | - | - | -
ACSPHAC141: R 3 Hydroxyacid Acyl CoA Synthetase  C141 | 3 hydroxy cis myristol 7 en + ATP + CoA → (R)-3-hydroxy-cis-myristol-7-eoyl-CoA + AMP + Diphosphate | cytosol | - | k141_23_333 | -
RHACOAR142: R  Hydroxyacyl CoANADP oxidoreductase | 3 oxo 5Z 8Z tetradec dienyl CoA + H+ + NADPH ⇌ 3 hydroxy 5Z 8Z tetradecedienyl CoA + NADP+ | cytosol | - | k141_102_181 | -
RECOAH24: 3 hydroxyacyl Coa dehydratase   3R  3 hydroxy 5Z 8Z  tetradecedienyl CoA | 3 hydroxy 5Z 8Z tetradecedienyl CoA ⇌ H2O + Trans cis cis tetradec 2 5 8 trienoyl CoA | cytosol | - | k141_7_46 | -
RHACOAE142: R hydroxy acyl CoA thioesterase  C142 | 3 hydroxy 5Z 8Z tetradecedienyl CoA + H2O → 3 hydroxy 5Z 8Z tetradecedienic acid + CoA + H+ | cytosol | - | - | -
ACSPHAC142: R 3 Hydroxyacid Acyl CoA Synthetase  C142 | 3 hydroxy 5Z 8Z tetradecedienic acid + ATP + CoA → 3 hydroxy 5Z 8Z tetradecedienyl CoA + AMP + Diphosphate | cytosol | - | k141_23_333 | -
RHACOAR60: 3R  3 Hydroxyacyl CoANADP oxidoreductase | 3-Oxohexanoyl-CoA + H+ + NADPH ⇌ (R)-Hydroxyhexanoyl-CoA + NADP+ | cytosol | 1.1.1.36 | k141_102_181 | -
RECOAH2: 3 hydroxyacyl Coa dehydratase   3R  3 hydroxyhexanoyl CoA | (R)-Hydroxyhexanoyl-CoA ⇌ H2O + Trans-Hex-2-enoyl-CoA | cytosol | - | k141_7_46 | -
RHACOAE60: R hydroxy acyl CoA thioesterase  C60 | (R)-Hydroxyhexanoyl-CoA + H2O → 3 hydroxyhexanoic acid + CoA + H+ | cytosol | - | - | -
ACSPHAC60: R 3 Hydroxyacid Acyl CoA Synthetase  C60 | 3 hydroxyhexanoic acid + ATP + CoA → (R)-Hydroxyhexanoyl-CoA + AMP + Diphosphate | cytosol | - | k141_23_333 | -
RHACOAR70: 3R  3 Hydroxyacyl CoANADP oxidoreductase | 3 oxoheptanoyl CoA + H+ + NADPH ⇌ 3 Hydroxyheptanoyl CoA + NADP+ | cytosol | - | k141_102_181 | -
RECOAH9: 3 hydroxyacyl Coa dehydratase   3R  3 hydroxyheptanoyl CoA | 3 Hydroxyheptanoyl CoA ⇌ H2O + Hep 2 enoyl CoA | cytosol | - | k141_7_46 | -
RHACOAE70: R hydroxy acyl CoA thioesterase  C70 | 3 Hydroxyheptanoyl CoA + H2O → 3 hydroxyheptanoic acid + CoA + H+ | cytosol | - | - | -
ACSPHAC70: R 3 Hydroxyacid Acyl CoA Synthetase  C70 | 3 hydroxyheptanoic acid + ATP + CoA → 3 Hydroxyheptanoyl CoA + AMP + Diphosphate | cytosol | - | k141_23_333 | -
RHACOAR90: 3R  3 Hydroxyacyl CoANADP oxidoreductase | 3 Oxononanoyl CoA + H+ + NADPH ⇌ 3 Hydroxynonanoyl CoA + NADP+ | cytosol | - | k141_102_181 | -
RECOAH10: 3 hydroxyacyl Coa dehydratase   3R  3 hydroxynonanoyl CoA | 3 Hydroxynonanoyl CoA ⇌ H2O + Nona 2 enoyl CoA | cytosol | - | k141_7_46 | -
RHACOAE90: R hydroxy acyl CoA thioesterase  C90 | 3 Hydroxynonanoyl CoA + H2O → 3 hydroxynonanoic acid + CoA + H+ | cytosol | - | - | -
ACSPHAC90: R 3 Hydroxyacid Acyl CoA Synthetase  C90 | 3 hydroxynonanoic acid + ATP + CoA → 3 Hydroxynonanoyl CoA + AMP + Diphosphate | cytosol | - | k141_23_333 | -
RHACOARP100: R  Hydroxyacyl CoANADP oxidoreductase | 3 Oxophenyldecanoyl CoA + H+ + NADPH ⇌ 3 Hydroxyphenyldecanoyl CoA + NADP+ | cytosol | - | k141_102_181 | -
RECOAH11: 3 hydroxyacyl Coa dehydratase   3R  3 hydroxyphenyldecanoyl CoA | 3 Hydroxyphenyldecanoyl CoA ⇌ H2O + Phenyl deca 2 enoyl CoA | cytosol | - | k141_7_46 | -
RHACOAEP100: R hydroxy phenyl acyl CoA thioesterase  Phenyl C100 | 3 Hydroxyphenyldecanoyl CoA + H2O → 3 Hydroxy 10 phenyldecanoic acid + CoA + H+ | cytosol | - | - | -
ACSPHACP100: R 3 Hydroxyacid Acyl CoA Synthetase  Phenyl C100 | 3 Hydroxy 10 phenyldecanoic acid + ATP + CoA → 3 Hydroxyphenyldecanoyl CoA + AMP + Diphosphate | cytosol | - | k141_23_333 | -
RHACOARP40: R  Hydroxyacyl CoANADP oxidoreductase | 3 Oxophenylbutanoyl CoA + H+ + NADPH ⇌ 3 Hydroxyphenylbutanoyl CoA + NADP+ | cytosol | - | k141_102_181 | -
RECOAH17: 3 hydroxyacyl Coa dehydratase   3R  3 hydroxyphenylbutanoyl CoA | 3 Hydroxyphenylbutanoyl CoA ⇌ H2O + 4 Phenyl but 2 enoyl CoA | cytosol | - | k141_7_46 | -
RHACOAEP40: R hydroxy phenyl acyl CoA thioesterase  Phenyl C40 | 3 Hydroxyphenylbutanoyl CoA + H2O → 3 Hydroxyphenylbutanoic acid + CoA + H+ | cytosol | - | - | -
ACSPHACP40: R 3 Hydroxyacid Acyl CoA Synthetase  Phenyl C40 | 3 Hydroxyphenylbutanoic acid + ATP + CoA → 3 Hydroxyphenylbutanoyl CoA + AMP + Diphosphate | cytosol | - | k141_23_333 | -
RHACOARP50: R  Hydroxyacyl CoANADP oxidoreductase | 3 Oxophenylpentanoyl CoA + H+ + NADPH ⇌ 3 Hydroxyphenylpentanoyl CoA + NADP+ | cytosol | - | k141_102_181 | -
RECOAH16: 3 hydroxyacyl Coa dehydratase   3R  3 hydroxyphenylpentanoyl CoA | 3 Hydroxyphenylpentanoyl CoA ⇌ H2O + Phenyl pent 2 enoyl CoA | cytosol | - | k141_7_46 | -
RHACOAEP50: R hydroxy phenyl acyl CoA thioesterase  Phenyl C50 | 3 Hydroxyphenylpentanoyl CoA + H2O → 3 Hydroxy 5 phenylpentanoic acic + CoA + H+ | cytosol | - | - | -
ACSPHACP50: R 3 Hydroxyacid Acyl CoA Synthetase  Phenyl C50 | 3 Hydroxy 5 phenylpentanoic acic + ATP + CoA → 3 Hydroxyphenylpentanoyl CoA + AMP + Diphosphate | cytosol | - | k141_23_333 | -
RHACOARP60: R  Hydroxyacyl CoANADP oxidoreductase | 3 Oxophenylhexanoyl CoA + H+ + NADPH ⇌ 3 Hydroxyphenylhexanoyl CoA + NADP+ | cytosol | - | k141_102_181 | -
RECOAH15: 3 hydroxyacyl Coa dehydratase   3R  3 hydroxyphenylhexanoyl CoA | 3 Hydroxyphenylhexanoyl CoA ⇌ H2O + Phenyl hexa 2 enoyl CoA | cytosol | - | k141_7_46 | -
RHACOAEP60: R hydroxy phenyl acyl CoA thioesterase  Phenyl C60 | 3 Hydroxyphenylhexanoyl CoA + H2O → 3 Hydroxy 6 phenylhexanoic acid + CoA + H+ | cytosol | - | - | -
ACSPHACP60: R 3 Hydroxyacid Acyl CoA Synthetase  Phenyl C60 | 3 Hydroxy 6 phenylhexanoic acid + ATP + CoA → 3 Hydroxyphenylhexanoyl CoA + AMP + Diphosphate | cytosol | - | k141_23_333 | -
RHACOARP70: R  Hydroxyacyl CoANADP oxidoreductase | 3 Oxophenylheptanoyl CoA + H+ + NADPH ⇌ 3 Hydroxyphenylheptanoyl CoA + NADP+ | cytosol | - | k141_102_181 | -
RECOAH14: 3 hydroxyacyl Coa dehydratase   3R  3 hydroxyphenylheptanoyl CoA | 3 Hydroxyphenylheptanoyl CoA ⇌ H2O + Phenyl hepta 2 enoyl CoA | cytosol | - | k141_7_46 | -
RHACOAEP70: R hydroxy phenyl acyl CoA thioesterase  Phenyl C70 | 3 Hydroxyphenylheptanoyl CoA + H2O → 3 Hydroxy 7 phenylheptanoic acid + CoA + H+ | cytosol | - | - | -
ACSPHACP70: R 3 Hydroxyacid Acyl CoA Synthetase  Phenyl C70 | 3 Hydroxy 7 phenylheptanoic acid + ATP + CoA → 3 Hydroxyphenylheptanoyl CoA + AMP + Diphosphate | cytosol | - | k141_23_333 | -
RHACOARP80: R  Hydroxyacyl CoANADP oxidoreductase | 3 Oxophenyloctanoyl CoA + H+ + NADPH ⇌ 3 Hydroxyphenyloctanoyl CoA + NADP+ | cytosol | - | k141_102_181 | -
RECOAH13: 3 hydroxyacyl Coa dehydratase   3R  3 hydroxyphenyloctanoyl CoA | 3 Hydroxyphenyloctanoyl CoA ⇌ H2O + Phenyl octa 2 enoyl CoA | cytosol | - | k141_7_46 | -
RHACOAEP80: R hydroxy phenyl acyl CoA thioesterase  Phenyl C80 | 3 Hydroxyphenyloctanoyl CoA + H2O → 3 Hydroxy 8 phenyloctanoic acid + CoA + H+ | cytosol | - | - | -
ACSPHACP80: R 3 Hydroxyacid Acyl CoA Synthetase  Phenyl C80 | 3 Hydroxy 8 phenyloctanoic acid + ATP + CoA → 3 Hydroxyphenyloctanoyl CoA + AMP + Diphosphate | cytosol | - | k141_23_333 | -
RHACOARP90: R  Hydroxyacyl CoANADP oxidoreductase | 3 Oxophenylnonanoyl CoA + H+ + NADPH ⇌ 3 Hydroxyphenylnonanoyl CoA + NADP+ | cytosol | - | k141_102_181 | -
RECOAH12: 3 hydroxyacyl Coa dehydratase   3R  3 hydroxyphenylnonanoyl CoA | 3 Hydroxyphenylnonanoyl CoA ⇌ H2O + Phenyl nona 2 enoyl CoA | cytosol | - | k141_7_46 | -
RHACOAEP90: R hydroxy phenyl acyl CoA thioesterase  Phenyl C90 | 3 Hydroxyphenylnonanoyl CoA + H2O → 3 Hydroxy 9 phenylnonanoic acid + CoA + H+ | cytosol | - | - | -
ACSPHACP90: R 3 Hydroxyacid Acyl CoA Synthetase  Phenyl C90 | 3 Hydroxy 9 phenylnonanoic acid + ATP + CoA → 3 Hydroxyphenylnonanoyl CoA + AMP + Diphosphate | cytosol | - | k141_23_333 | -
RHACOART60: R  Hydroxyacyl CoANADP oxidoreductase | 3 Oxo 6 acetylthiohexanoyl CoA + H+ + NADPH ⇌ 3 Hydroxy 6 acetylthiohexanoyl CoA + NADP+ | cytosol | - | k141_102_181 | -
RECOAH19: 3 hydroxyacyl Coa dehydratase   3R  3 hydroxy 6 acetylthiohexanoyl CoA | 3 Hydroxy 6 acetylthiohexanoyl CoA ⇌ 6 acetylthiohex 2 enoyl CoA + H2O | cytosol | - | k141_7_46 | -
RHACOAET60: R hydroxy acetylthio acyl CoA thioesterase  Acetylthio C60 | 3 Hydroxy 6 acetylthiohexanoyl CoA + H2O → 3 Hydroxy 6acetylthiohexanoic acid + CoA + H+ | cytosol | - | - | -
ACSPHACT60: R 3 Hydroxyacid Acyl CoA Synthetase  Acetylthio C60 | 3 Hydroxy 6acetylthiohexanoic acid + ATP + CoA → 3 Hydroxy 6 acetylthiohexanoyl CoA + AMP + Diphosphate | cytosol | - | k141_23_333 | -
ACSPHAC160: R 3 Hydroxyacid Acyl CoA Synthetase  C160 | 3 Hydroxyhexadecanoic acid + ATP + CoA → 3 Hydroxyhexadecanoyl CoA + AMP + Diphosphate | cytosol | - | k141_23_333 | -
RECOAH7: 3 hydroxyacyl Coa dehydratase   3R  3 hydroxyhexadecanoyl CoA | 3 Hydroxyhexadecanoyl CoA ⇌ H2O + Trans-Hexadec-2-enoyl-CoA | cytosol | - | k141_7_46 | -
RHACOAE160: R hydroxy acyl CoA thioesterase  C160 | 3 Hydroxyhexadecanoyl CoA + H2O → 3 Hydroxyhexadecanoic acid + CoA + H+ | cytosol | - | - | -
ACSPHAC50: R 3 Hydroxyacid Acyl CoA Synthetase  C50 | 3 Hydroxypentanoic acid + ATP + CoA → 3 Hydroxpypentoyl CoA + AMP + Diphosphate | cytosol | - | k141_23_333 | -
RECOAH8: 3 hydroxyacyl Coa dehydratase   3R  3 hydroxypentanoyl CoA | 3 Hydroxpypentoyl CoA ⇌ H2O + Pent-2-enoyl-CoA | cytosol | - | k141_7_46 | -
RHACOAE50: R hydroxy acyl CoA thioesterase  C50 | 3 Hydroxpypentoyl CoA + H2O → 3 Hydroxypentanoic acid + CoA + H+ | cytosol | - | - | -
ACSPHACT40: R 3 Hydroxyacid Acyl CoA Synthetase  Acetylthio C40 | 3 Hydroxy 4 acetylthiobutanoic acid + ATP + CoA → 3 Hydroxy 4 acetylthiobutanyl CoA + AMP + Diphosphate | cytosol | - | k141_23_333 | -
RECOAH20: 3 hydroxyacyl Coa dehydratase   3R  3 hydroxy 4 acetylthiobutanoyl CoA | 3 Hydroxy 4 acetylthiobutanyl CoA ⇌ 4 acetylthiobut 2 enoyl CoA + H2O | cytosol | - | k141_7_46 | -
RHACOAET40: R hydroxy acetylthio acyl CoA thioesterase  Acetylthio C40 | 3 Hydroxy 4 acetylthiobutanyl CoA + H2O → 3 Hydroxy 4 acetylthiobutanoic acid + CoA + H+ | cytosol | - | - | -